Fatty acid elongation in Fervidobacterium nodosum (strain ATCC 35602 / DSM 5306 / Rt17-B1)
Subsystem of Path2Models BMID000000141605, a genome-scale metabolic model of Fervidobacterium nodosum (strain ATCC 35602 / DSM 5306 / Rt17-B1). It holds 3 reactions and 2 genes.
The model assigns no subsystems; reactions are grouped by the KEGG pathway of their KEGG reaction, so a group may be only a fragment of its pathway. Arrows are two-way because the pipeline did not curate directions.

- CoA + 3-oxohexanoyl-CoA ⇌ acetyl-CoA(4-) + butanoyl-CoA in the intracellular. butanoyl-CoA:acetyl-CoA C-butanoyltransferase (EC 2.3.1.155, 2.3.1.16, 2.3.1.9), encoded by Fnod_0314. KEGG R01177.
- H(+) + NADPH + trans-hex-2-enoyl-CoA ⇌ NADP(+) + hexanoyl-CoA in the intracellular. trans-Hex-2-enoyl-CoA reductase (EC 1.3.1.38, 1.3.1.8), encoded by Fnod_0585. KEGG R06985.
- H2O + palmitoyl-CoA ⇌ H(+) + palmitate + CoA in the intracellular. Palmitoyl-CoA hydrolase (EC 3.1.2.2, 3.1.2.22), no gene assigned. KEGG R01274.

Genes: Fnod_0314, Fnod_0585